One subsystem of 1354301.0 (lanl/friendlyNets), a genome-scale metabolic model of Clostridium sp. BL8: 18 reactions and 23 genes.
The model file names no subsystems; reactions are grouped by the subsystem or pathway that their identifiers have in BiGG, VMH, KEGG or MetaCyc, so a group may be only a fragment of its pathway.

- Acetyl-CoA + L-Serine -> CoA + O-Acetyl-L-serine in the cytosol. acetyl-CoA:L-serine O-acetyltransferase (EC 2.3.1.30), encoded by EQB87253.1.
- H2S + O-Acetyl-L-serine -> Acetate + L-Cysteine in the cytosol. O3-acetyl-L-serine:hydrogen-sulfide 2-amino-2-carboxyethyltransferase (EC 2.5.1.47, 2.5.1.65), encoded by EQB87249.1 or EQB88212.1.
- 2-Oxoglutarate + L-Cysteine <-> Mercaptopyruvate + L-Glutamate in the cytosol. L-Cysteine:2-oxoglutarate aminotransferase (EC 2.6.1.1, 2.6.1.3), encoded by EQB88333.1 or EQB88647.1 or EQB89608.1 or EQB88195.1 or EQB88646.1 or EQB89955.1.
- L-Cysteine + O-Succinyl-L-homoserine <-> (2R)-2-azaniumyl-4-{[(2R)-2-azaniumyl-2-carboxylatoethyl]sulfanyl}butanoate + Succinate + H+ in the cytosol. O-Succinyl-L-homoserine succinate-lyase (adding cysteine) (EC 2.5.1.48, 4.2.99.9), encoded by EQB89980.1.
- H2O + ATP + L-Methionine -> Phosphate + PPi + S-Adenosyl-L-methionine + H+ in the cytosol. ATP:L-methionine S-adenosyltransferase (EC 2.5.1.6), encoded by EQB88364.1 or EQB86638.1.
- DNA cytosine + S-Adenosyl-L-methionine -> DNA 5-methylcytosine + S-Adenosyl-homocysteine + H+ in the cytosol. S-Adenosyl-L-methionine:DNA (cytosine-5-)-methyltransferase (EC 2.1.1.37), encoded by EQB86348.1 or EQB86347.1.
- H2O + S-Adenosyl-homocysteine <-> S-Ribosylhomocysteine + Adenine in the cytosol. S-Adenosyl-L-homocysteine homocysteinylribohydrolase (EC 3.2.2.9), encoded by EQB85706.1 or EQB89661.1.
- 5-Methylthioadenosine + H2O <-> Adenine + 5-Methylthio-D-ribose in the cytosol. Methylthioadenosine methylthioribohydrolase (EC 3.2.2.16, 3.2.2.9), encoded by (EQB85706.1 or EQB89661.1) and (EQB85706.1 or EQB89661.1).
- H2O + S-Adenosyl-homocysteine <-> Homocysteine + Adenosine in the cytosol. S-Adenosyl-L-homocysteine hydrolase (EC 3.3.1.1), encoded by EQB86383.1.
- S-Adenosyl-L-methionine + H+ -> CO2 + S-Adenosylmethioninamine in the cytosol. S-adenosyl-L-methionine carboxy-lyase [(5-deoxy-5-adenosyl)(3-aminopropyl)methylsulfonium-forming] (EC 4.1.1.50), encoded by EQB87435.1.
- Putrescine + S-Adenosylmethioninamine -> Spermidine + H+ + 5-Methylthioadenosine in the cytosol. S-Adenosylmethioninamine:putrescine 3-aminopropyltransferase (EC 2.5.1.16), encoded by EQB86890.1.
- H2O + L-Methionine <-> MTTL + NH3 + 2-Oxobutyrate in the cytosol. L-methionine methanethiol-lyase (deaminating;2-oxobutanoate-forming) (EC 4.4.1.11), encoded by EQB88217.1.
- H2S + O-Acetyl-L-homoserine -> Acetate + Homocysteine in the cytosol. O-acetyl-L-homoserine:hydrogen sulfide S-(3-amino-3-carboxypropyl)transferase (EC 2.5.1.49, 4.2.99.10), encoded by EQB89980.1.
- Succinyl-CoA + L-Homoserine -> CoA + O-Succinyl-L-homoserine in the cytosol. Succinyl-CoA:L-homoserine O-succinyltransferase (EC 2.3.1.46), encoded by EQB89979.1.
- O-Succinyl-L-homoserine + H2S -> Succinate + Homocysteine in the cytosol. O4-succinyl-L-homoserine:hydrogen sulfide S-(3-amino-3-carboxypropyl)transferase (EC 2.5.1.-, 2.5.1.48), encoded by EQB89980.1.
- L-Methionine + Tetrahydrofolate -> Homocysteine + 5-Methyltetrahydrofolate in the cytosol. 5-Methyltetrahydrofolate:L-homocysteine S-methyltransferase (EC 2.1.1.13), no gene assigned.
- O-Acetyl-L-homoserine + H2S2O3 + trdrd -> Acetate + H+ + Sulfite + Homocysteine + trdox in the cytosol. O-acetyl-L-homoserine acetate-lyase (L-homocysteine forming), encoded by EQB89980.1.
- H2O + L-Methionine + trdox <-> L-Methionine S-oxide + trdrd in the cytosol. L-methionine:oxidized-thioredoxin S-oxidoreductase (EC 1.8.4.13, 1.8.4.14), encoded by EQB88710.1 or EQB86723.1.

Genes: EQB87253.1, EQB85706.1, EQB89661.1, EQB87249.1, EQB88212.1, EQB89980.1, EQB88364.1, EQB86638.1, EQB88333.1, EQB88647.1, EQB89608.1, EQB88195.1, EQB88646.1, EQB89955.1, EQB88710.1, EQB86723.1, EQB88217.1, EQB86348.1, EQB86347.1, EQB86890.1, EQB86383.1, EQB89979.1, EQB87435.1

Subsystem: Cysteine and methionine metabolism